Lysosome - Bifidobacterium bifidum PRL2010
KEGG pathway bbp04142
Organism: Bifidobacterium bifidum PRL2010 (Prokaryotes > Bacteria > Actinomycetota > Bifidobacterium)
Genes are placed on KEGG's reference pathway by orthology. The organism may not use every step.
Class: Cellular Processes > Transport and catabolism

[Genes]
BBPR_1360: alpha-1,3/4-fucosidase [K01206; EC 3.2.1.51]
nagZ (BBPR_1018): NagZ Beta-N-acetylhexosaminidase [K12373; EC 3.2.1.52]
nagZ (BBPR_1529): NagZ Beta-N-acetylhexosaminidase [K12373; EC 3.2.1.52]
BBPR_1793: Exo-alpha-sialidase [K01186; EC 3.2.1.18]
BBPR_1794: Exo-alpha-sialidase [K01186; EC 3.2.1.18]
BBPR_1635: NagC/XylR-type transciptional regulator [K01197; EC 3.2.1.35]
